Nicotinate and nicotinamide metabolism - Acinetobacter baumannii 1656-2
KEGG pathway abx00760
Organism: Acinetobacter baumannii 1656-2 (Prokaryotes > Bacteria > other Gammaproteobacteria > Acinetobacter)
Projected from a reference pathway through KEGG orthologs, so not all of it need apply to this organism.
Class: Metabolism > Metabolism of cofactors and vitamins

NAD biosynthesis, aspartate => quinolinate => NAD (module M00115, partly present)
Step 1: L-Aspartate => Iminoaspartate. L-Aspartate + Oxygen <=> Iminoaspartate + Hydrogen peroxide (R00481, EC 1.4.3.16). Catalysed by L-aspartate oxidase: ABK1_2856. Alternatively: L-Aspartate + NAD+ <=> Iminoaspartate + NADH + H+ (R07410, EC 1.4.1.21). Catalysed by aspartate dehydrogenase: ABK1_0941. Alternatively: L-Aspartate + NADP+ <=> Iminoaspartate + NADPH + H+ (R07407, EC 1.4.1.21). Catalysed by aspartate dehydrogenase: ABK1_0941.
Step 2: Iminoaspartate => Quinolinate. Quinolinate + 2 H2O + Orthophosphate <=> Iminoaspartate + Glycerone phosphate (R04292, EC 2.5.1.72). Catalysed by quinolinate synthase: ABK1_0695.
Step 3: Quinolinate => Nicotinate D-ribonucleotide. Nicotinate D-ribonucleotide + Diphosphate + CO2 <=> Quinolinate + 5-Phospho-alpha-D-ribose 1-diphosphate (R03348, EC 2.4.2.19). Catalysed by nicotinate-nucleotide pyrophosphorylase (carboxylating): ABK1_0077.
Step 4: Nicotinate D-ribonucleotide <=> Deamino-NAD+. Reaction R03005. No gene is listed for this step.
Step 5: Deamino-NAD+ => NAD+. ATP + Deamino-NAD+ + L-Glutamine + H2O <=> AMP + Diphosphate + NAD+ + L-Glutamate (R00257, EC 6.3.5.1). Catalysed by NAD+ synthase (glutamine-hydrolysing): ABK1_0847.

Further reactions
- Succinate semialdehyde => Succinate. Succinate semialdehyde + NAD+ + H2O <=> Succinate + NADH + H+ (R00713, EC 1.2.1.16). Catalysed by succinate-semialdehyde dehydrogenase / glutarate-semialdehyde dehydrogenase: ABK1_1816, ABK1_3526, ABK1_0844.
- Succinate semialdehyde => Succinate. Succinate semialdehyde + NADP+ + H2O <=> Succinate + NADPH + H+ (R00714, EC 1.2.1.16, 1.2.1.79). Catalysed by succinate-semialdehyde dehydrogenase / glutarate-semialdehyde dehydrogenase: ABK1_1816, ABK1_3526, ABK1_0844.
- Nicotinate D-ribonucleotide <=> Nicotinate. Nicotinate D-ribonucleotide + Diphosphate + ADP + Orthophosphate <=> Nicotinate + 5-Phospho-alpha-D-ribose 1-diphosphate + ATP + H2O + H+ (R01724, EC 6.3.4.21). Catalysed by nicotinate phosphoribosyltransferase: ABK1_3633.
- Nicotinate D-ribonucleotide => Nicotinate D-ribonucleoside. Nicotinate D-ribonucleotide + H2O <=> Nicotinate D-ribonucleoside + Orthophosphate (R03346, EC 3.1.3.5). Catalysed by 5'-nucleotidase: ABK1_2252; 5'/3'-nucleotidase: ABK1_2761.
- Deamino-NAD+ => Nicotinate D-ribonucleotide. Deamino-NAD+ + H2O <=> AMP + Nicotinate D-ribonucleotide (R03004, EC 3.6.1.22, 3.6.1.9). Catalysed by NAD+ diphosphatase: ABK1_1112; nucleoside triphosphate diphosphatase: ABK1_0621.
- Nicotinamide => Nicotinate. Nicotinamide + H2O <=> Nicotinate + Ammonia (R01268, EC 3.5.1.19). Catalysed by nicotinamidase/pyrazinamidase: ABK1_3671.
- NAD+ => Nicotinamide D-ribonucleotide. NAD+ + H2O <=> AMP + Nicotinamide D-ribonucleotide (R00103, EC 3.6.1.22, 3.6.1.9). Catalysed by NAD+ diphosphatase: ABK1_1112; nucleoside triphosphate diphosphatase: ABK1_0621.
- NAD+ => NADP+. ATP + NAD+ <=> ADP + NADP+ (R00104, EC 2.7.1.23). Catalysed by NAD+ kinase: ABK1_1206.
- NAD+ <=> NADP+. NADPH + NAD+ <=> NADP+ + NADH (R00112, EC 1.6.1.1). Catalysed by NAD(P) transhydrogenase: ABK1_1158.
- NAD+ => Nicotinamide. NAD+ + Histone N6-acetyl-L-lysine + H2O <=> Nicotinamide + Histone-L-lysine + O-Acetyl-ADP-ribose + H+ (R10633, EC 2.3.1.286). Catalysed by NAD-dependent protein deacetylase/lipoamidase: ABK1_2036.
- NAD+ => Nicotinamide. NAD+ + Protein N6-acetyl-L-lysine + H2O <=> Nicotinamide + Protein lysine + O-Acetyl-ADP-ribose + H+ (R10634, EC 2.3.1.286). Catalysed by NAD-dependent protein deacetylase/lipoamidase: ABK1_2036.
- NAD+ <=> NADP+. NADPH + NAD+ + H+ <=> NADP+ + NADH + H+ (R13176, EC 7.1.1.1). Catalysed by proton-translocating NAD(P)+ transhydrogenase subunit alpha: ABK1_0607, ABK1_0608; proton-translocating NAD(P)+ transhydrogenase subunit beta: ABK1_0609.
- Nicotinamide D-ribonucleotide <=> Nicotinamide. Nicotinamide D-ribonucleotide + Diphosphate <=> Nicotinamide + 5-Phospho-alpha-D-ribose 1-diphosphate (R01271, EC 2.4.2.12). Catalysed by nicotinamide phosphoribosyltransferase: ABK1_2329.
- Nicotinamide D-ribonucleotide => Nicotinate D-ribonucleotide. Nicotinamide D-ribonucleotide + H2O <=> Nicotinate D-ribonucleotide + Ammonia (R02322, EC 3.5.1.42). Catalysed by nicotinamide-nucleotide amidase: ABK1_1871, ABK1_1621.
- Nicotinamide D-ribonucleotide => Nicotinamide-beta-riboside. Nicotinamide D-ribonucleotide + H2O <=> Nicotinamide-beta-riboside + Orthophosphate (R02323, EC 3.1.3.5). Catalysed by 5'-nucleotidase: ABK1_2252; 5'/3'-nucleotidase: ABK1_2761.
